A KEGG organism pathway
Organism: Brevundimonas sp. DS20 (Prokaryotes > Bacteria > Alphaproteobacteria > Brevundimonas) (part 1 of 7)
Genes are placed on KEGG's reference pathway by orthology. The organism may not use every step.

Reaction sequence 1
(1) Acetyl-[acyl-carrier protein] + Malonyl-[acyl-carrier protein] <=> Acetoacetyl-[acp]. Acetyl-[acyl-carrier protein] + Malonyl-[acyl-carrier protein] <=> Acetoacetyl-[acp] + CO2 + Acyl-carrier protein (R04355, EC 2.3.1.179, 2.3.1.41). Catalysed by 3-oxoacyl-[acyl-carrier-protein] synthase I: JL11_04205; 3-oxoacyl-[acyl-carrier-protein] synthase II: JL11_11755.
(2) Acetoacetyl-[acp] <=> (3R)-3-Hydroxybutanoyl-[acyl-carrier protein]. (3R)-3-Hydroxybutanoyl-[acyl-carrier protein] + NADP+ <=> Acetoacetyl-[acp] + NADPH + H+ (R04533, EC 1.1.1.100). Catalysed by 3-oxoacyl-[acyl-carrier protein] reductase: JL11_10615, JL11_11765, fabG (JL11_14605).
(3) (3R)-3-Hydroxybutanoyl-[acyl-carrier protein] <=> But-2-enoyl-[acyl-carrier protein]. (3R)-3-Hydroxybutanoyl-[acyl-carrier protein] <=> But-2-enoyl-[acyl-carrier protein] + H2O (R04428, EC 4.2.1.59). Catalysed by 3-hydroxyacyl-[acyl-carrier protein] dehydratase / trans-2-decenoyl-[acyl-carrier protein] isomerase: JL11_04200; 3-hydroxyacyl-[acyl-carrier-protein] dehydratase: JL11_10130.
(4) But-2-enoyl-[acyl-carrier protein] <=> Butyryl-[acp]. Butyryl-[acp] + NAD+ <=> But-2-enoyl-[acyl-carrier protein] + NADH + H+ (R04429, EC 1.3.1.9). Catalysed by enoyl-[acyl-carrier protein] reductase I: JL11_00985. Alternatively: Butyryl-[acp] + NADP+ <=> But-2-enoyl-[acyl-carrier protein] + NADPH + H+ (R04430, EC 1.3.1.10). Catalysed by enoyl-[acyl-carrier protein] reductase I: JL11_00985.
(5) Butyryl-[acp] + Malonyl-[acyl-carrier protein] <=> 3-Oxohexanoyl-[acp]. Butyryl-[acp] + Malonyl-[acyl-carrier protein] <=> 3-Oxohexanoyl-[acp] + CO2 + Acyl-carrier protein (R04952, EC 2.3.1.179, 2.3.1.41). Catalysed by 3-oxoacyl-[acyl-carrier-protein] synthase I: JL11_04205; 3-oxoacyl-[acyl-carrier-protein] synthase II: JL11_11755.
(6) 3-Oxohexanoyl-[acp] <=> (3R)-3-Hydroxyhexanoyl-[acyl-carrier protein]. (3R)-3-Hydroxyhexanoyl-[acyl-carrier protein] + NADP+ <=> 3-Oxohexanoyl-[acp] + NADPH + H+ (R04953, EC 1.1.1.100). Catalysed by 3-oxoacyl-[acyl-carrier protein] reductase: JL11_10615, JL11_11765, fabG.
(7) (3R)-3-Hydroxyhexanoyl-[acyl-carrier protein] <=> trans-Hex-2-enoyl-[acp]. (3R)-3-Hydroxyhexanoyl-[acyl-carrier protein] <=> trans-Hex-2-enoyl-[acp] + H2O (R04954, EC 4.2.1.59). Catalysed by 3-hydroxyacyl-[acyl-carrier protein] dehydratase / trans-2-decenoyl-[acyl-carrier protein] isomerase: JL11_04200; 3-hydroxyacyl-[acyl-carrier-protein] dehydratase: JL11_10130.
(8) trans-Hex-2-enoyl-[acp] <=> Hexanoyl-[acp]. Hexanoyl-[acp] + NAD+ <=> trans-Hex-2-enoyl-[acp] + NADH + H+ (R04955, EC 1.3.1.9). Catalysed by enoyl-[acyl-carrier protein] reductase I: JL11_00985. Alternatively: Hexanoyl-[acp] + NADP+ <=> trans-Hex-2-enoyl-[acp] + NADPH + H+ (R04956, EC 1.3.1.10). Catalysed by enoyl-[acyl-carrier protein] reductase I: JL11_00985.
(9) Hexanoyl-[acp] + Malonyl-[acyl-carrier protein] <=> 3-Oxooctanoyl-[acp]. Hexanoyl-[acp] + Malonyl-[acyl-carrier protein] <=> 3-Oxooctanoyl-[acp] + CO2 + Acyl-carrier protein (R04957, EC 2.3.1.179, 2.3.1.41). Catalysed by 3-oxoacyl-[acyl-carrier-protein] synthase I: JL11_04205; 3-oxoacyl-[acyl-carrier-protein] synthase II: JL11_11755.
(10) 3-Oxooctanoyl-[acp] <=> (3R)-3-Hydroxyoctanoyl-[acyl-carrier protein]. (3R)-3-Hydroxyoctanoyl-[acyl-carrier protein] + NADP+ <=> 3-Oxooctanoyl-[acp] + NADPH + H+ (R04536, EC 1.1.1.100). Catalysed by 3-oxoacyl-[acyl-carrier protein] reductase: JL11_10615, JL11_11765, fabG.
(11) (3R)-3-Hydroxyoctanoyl-[acyl-carrier protein] <=> trans-Oct-2-enoyl-[acp]. (3R)-3-Hydroxyoctanoyl-[acyl-carrier protein] <=> trans-Oct-2-enoyl-[acp] + H2O (R04537, EC 4.2.1.59). Catalysed by 3-hydroxyacyl-[acyl-carrier protein] dehydratase / trans-2-decenoyl-[acyl-carrier protein] isomerase: JL11_04200; 3-hydroxyacyl-[acyl-carrier-protein] dehydratase: JL11_10130.
(12) trans-Oct-2-enoyl-[acp] <=> Octanoyl-[acp]. Octanoyl-[acp] + NAD+ <=> trans-Oct-2-enoyl-[acp] + NADH + H+ (R04958, EC 1.3.1.9). Catalysed by enoyl-[acyl-carrier protein] reductase I: JL11_00985. Alternatively: Octanoyl-[acp] + NADP+ <=> trans-Oct-2-enoyl-[acp] + NADPH + H+ (R04959, EC 1.3.1.10). Catalysed by enoyl-[acyl-carrier protein] reductase I: JL11_00985.
(13) Octanoyl-[acp] + Malonyl-[acyl-carrier protein] <=> 3-Oxodecanoyl-[acp]. Octanoyl-[acp] + Malonyl-[acyl-carrier protein] <=> 3-Oxodecanoyl-[acp] + CO2 + Acyl-carrier protein (R04960, EC 2.3.1.179, 2.3.1.41). Catalysed by 3-oxoacyl-[acyl-carrier-protein] synthase I: JL11_04205; 3-oxoacyl-[acyl-carrier-protein] synthase II: JL11_11755.
(14) 3-Oxodecanoyl-[acp] <=> (3R)-3-Hydroxydecanoyl-[acyl-carrier protein]. (3R)-3-Hydroxydecanoyl-[acyl-carrier protein] + NADP+ <=> 3-Oxodecanoyl-[acp] + NADPH (R04534, EC 1.1.1.100). Catalysed by 3-oxoacyl-[acyl-carrier protein] reductase: JL11_10615, JL11_11765, fabG.
(15) (3R)-3-Hydroxydecanoyl-[acyl-carrier protein] <=> trans-Dec-2-enoyl-[acp]. (3R)-3-Hydroxydecanoyl-[acyl-carrier protein] <=> trans-Dec-2-enoyl-[acp] + H2O (R04535, EC 4.2.1.59). Catalysed by 3-hydroxyacyl-[acyl-carrier protein] dehydratase / trans-2-decenoyl-[acyl-carrier protein] isomerase: JL11_04200; 3-hydroxyacyl-[acyl-carrier-protein] dehydratase: JL11_10130.
(16) trans-Dec-2-enoyl-[acp] <=> Decanoyl-[acp]. Decanoyl-[acp] + NAD+ <=> trans-Dec-2-enoyl-[acp] + NADH + H+ (R04961, EC 1.3.1.9). Catalysed by enoyl-[acyl-carrier protein] reductase I: JL11_00985. Alternatively: Decanoyl-[acp] + NADP+ <=> trans-Dec-2-enoyl-[acp] + NADPH + H+ (R04962, EC 1.3.1.10). Catalysed by enoyl-[acyl-carrier protein] reductase I: JL11_00985.
(17) Decanoyl-[acp] + Malonyl-[acyl-carrier protein] <=> 3-Oxododecanoyl-[acp]. Decanoyl-[acp] + Malonyl-[acyl-carrier protein] <=> 3-Oxododecanoyl-[acp] + CO2 + Acyl-carrier protein (R04963, EC 2.3.1.179, 2.3.1.41). Catalysed by 3-oxoacyl-[acyl-carrier-protein] synthase I: JL11_04205; 3-oxoacyl-[acyl-carrier-protein] synthase II: JL11_11755.
(18) 3-Oxododecanoyl-[acp] <=> (3R)-3-Hydroxydodecanoyl-[acyl-carrier protein]. (3R)-3-Hydroxydodecanoyl-[acyl-carrier protein] + NADP+ <=> 3-Oxododecanoyl-[acp] + NADPH + H+ (R04964, EC 1.1.1.100). Catalysed by 3-oxoacyl-[acyl-carrier protein] reductase: JL11_10615, JL11_11765, fabG.
(19) (3R)-3-Hydroxydodecanoyl-[acyl-carrier protein] <=> trans-Dodec-2-enoyl-[acp]. (3R)-3-Hydroxydodecanoyl-[acyl-carrier protein] <=> trans-Dodec-2-enoyl-[acp] + H2O (R04965, EC 4.2.1.59). Catalysed by 3-hydroxyacyl-[acyl-carrier protein] dehydratase / trans-2-decenoyl-[acyl-carrier protein] isomerase: JL11_04200; 3-hydroxyacyl-[acyl-carrier-protein] dehydratase: JL11_10130.
(20) trans-Dodec-2-enoyl-[acp] <=> Dodecanoyl-[acyl-carrier protein]. Dodecanoyl-[acyl-carrier protein] + NAD+ <=> trans-Dodec-2-enoyl-[acp] + NADH + H+ (R04724, EC 1.3.1.9). Catalysed by enoyl-[acyl-carrier protein] reductase I: JL11_00985. Alternatively: Dodecanoyl-[acyl-carrier protein] + NADP+ <=> trans-Dodec-2-enoyl-[acp] + NADPH + H+ (R04725, EC 1.3.1.10). Catalysed by enoyl-[acyl-carrier protein] reductase I: JL11_00985.
(21) Dodecanoyl-[acyl-carrier protein] + Malonyl-[acyl-carrier protein] <=> 3-Oxotetradecanoyl-[acp]. Dodecanoyl-[acyl-carrier protein] + Malonyl-[acyl-carrier protein] <=> 3-Oxotetradecanoyl-[acp] + CO2 + Acyl-carrier protein (R04726, EC 2.3.1.179, 2.3.1.41). Catalysed by 3-oxoacyl-[acyl-carrier-protein] synthase I: JL11_04205; 3-oxoacyl-[acyl-carrier-protein] synthase II: JL11_11755.
(22) 3-Oxotetradecanoyl-[acp] <=> (3R)-3-Hydroxytetradecanoyl-[acyl-carrier protein]. (3R)-3-Hydroxytetradecanoyl-[acyl-carrier protein] + NADP+ <=> 3-Oxotetradecanoyl-[acp] + NADPH + H+ (R04566, EC 1.1.1.100). Catalysed by 3-oxoacyl-[acyl-carrier protein] reductase: JL11_10615, JL11_11765, fabG.
(23) (3R)-3-Hydroxytetradecanoyl-[acyl-carrier protein] <=> trans-Tetradec-2-enoyl-[acp]. (3R)-3-Hydroxytetradecanoyl-[acyl-carrier protein] <=> trans-Tetradec-2-enoyl-[acp] + H2O (R04568, EC 4.2.1.59). Catalysed by 3-hydroxyacyl-[acyl-carrier protein] dehydratase / trans-2-decenoyl-[acyl-carrier protein] isomerase: JL11_04200; 3-hydroxyacyl-[acyl-carrier-protein] dehydratase: JL11_10130.
(24) trans-Tetradec-2-enoyl-[acp] <=> Tetradecanoyl-[acp]. Tetradecanoyl-[acp] + NAD+ <=> trans-Tetradec-2-enoyl-[acp] + NADH + H+ (R04966, EC 1.3.1.9). Catalysed by enoyl-[acyl-carrier protein] reductase I: JL11_00985. Alternatively: Tetradecanoyl-[acp] + NADP+ <=> trans-Tetradec-2-enoyl-[acp] + NADPH + H+ (R04967, EC 1.3.1.10). Catalysed by enoyl-[acyl-carrier protein] reductase I: JL11_00985.
(25) Tetradecanoyl-[acp] + Malonyl-[acyl-carrier protein] <=> 3-Oxohexadecanoyl-[acp]. Tetradecanoyl-[acp] + Malonyl-[acyl-carrier protein] <=> 3-Oxohexadecanoyl-[acp] + CO2 + Acyl-carrier protein (R04968, EC 2.3.1.179, 2.3.1.41). Catalysed by 3-oxoacyl-[acyl-carrier-protein] synthase I: JL11_04205; 3-oxoacyl-[acyl-carrier-protein] synthase II: JL11_11755.
(26) 3-Oxohexadecanoyl-[acp] <=> (3R)-3-Hydroxypalmitoyl-[acyl-carrier protein]. (3R)-3-Hydroxypalmitoyl-[acyl-carrier protein] + NADP+ <=> 3-Oxohexadecanoyl-[acp] + NADPH + H+ (R04543, EC 1.1.1.100). Catalysed by 3-oxoacyl-[acyl-carrier protein] reductase: JL11_10615, JL11_11765, fabG.
(27) (3R)-3-Hydroxypalmitoyl-[acyl-carrier protein] <=> trans-Hexadec-2-enoyl-[acp]. (3R)-3-Hydroxypalmitoyl-[acyl-carrier protein] <=> trans-Hexadec-2-enoyl-[acp] + H2O (R04544, EC 4.2.1.59). Catalysed by 3-hydroxyacyl-[acyl-carrier protein] dehydratase / trans-2-decenoyl-[acyl-carrier protein] isomerase: JL11_04200; 3-hydroxyacyl-[acyl-carrier-protein] dehydratase: JL11_10130.
(28) trans-Hexadec-2-enoyl-[acp] <=> Hexadecanoyl-[acp]. Hexadecanoyl-[acp] + NAD+ <=> trans-Hexadec-2-enoyl-[acp] + NADH + H+ (R04969, EC 1.3.1.9). Catalysed by enoyl-[acyl-carrier protein] reductase I: JL11_00985. Alternatively: Hexadecanoyl-[acp] + NADP+ <=> trans-Hexadec-2-enoyl-[acp] + NADPH + H+ (R04970, EC 1.3.1.10). Catalysed by enoyl-[acyl-carrier protein] reductase I: JL11_00985.

Reaction sequence 2 (genes listed for only part of it)
(1) Palmitoyl-CoA <=> trans-Hexadec-2-enoyl-CoA. Palmitoyl-CoA + FAD <=> trans-Hexadec-2-enoyl-CoA + FADH2 (R01279, EC 1.3.8.7, 1.3.8.8). Catalysed by acyl-CoA dehydrogenase: JL11_09835; long-chain-acyl-CoA dehydrogenase: JL11_16720.
(2) trans-Hexadec-2-enoyl-CoA <=> (S)-3-Hydroxyhexadecanoyl-CoA. (S)-3-Hydroxyhexadecanoyl-CoA <=> trans-Hexadec-2-enoyl-CoA + H2O (R04738, EC 4.2.1.17). Catalysed by 3-hydroxyacyl-CoA dehydrogenase / enoyl-CoA hydratase / 3-hydroxybutyryl-CoA epimerase: JL11_01280.
(3) (S)-3-Hydroxyhexadecanoyl-CoA <=> 3-Oxopalmitoyl-CoA. (S)-3-Hydroxyhexadecanoyl-CoA + NAD+ <=> 3-Oxopalmitoyl-CoA + NADH + H+ (R04737, EC 1.1.1.35). Catalysed by 3-hydroxyacyl-CoA dehydrogenase / enoyl-CoA hydratase / 3-hydroxybutyryl-CoA epimerase: JL11_01280.
(4) 3-Oxopalmitoyl-CoA <=> Tetradecanoyl-CoA + Acetyl-CoA. Tetradecanoyl-CoA + Acetyl-CoA <=> CoA + 3-Oxopalmitoyl-CoA (R03991, EC 2.3.1.16). Catalysed by acetyl-CoA acyltransferase: JL11_01410.
(5) Tetradecanoyl-CoA <=> trans-Tetradec-2-enoyl-CoA. Tetradecanoyl-CoA + FAD <=> trans-Tetradec-2-enoyl-CoA + FADH2 (R03990, EC 1.3.8.7, 1.3.8.8). Catalysed by acyl-CoA dehydrogenase: JL11_09835; long-chain-acyl-CoA dehydrogenase: JL11_16720.
(6) trans-Tetradec-2-enoyl-CoA <=> (S)-3-Hydroxytetradecanoyl-CoA. (S)-3-Hydroxytetradecanoyl-CoA <=> trans-Tetradec-2-enoyl-CoA + H2O (R04740, EC 4.2.1.17). Catalysed by 3-hydroxyacyl-CoA dehydrogenase / enoyl-CoA hydratase / 3-hydroxybutyryl-CoA epimerase: JL11_01280.
(7) (S)-3-Hydroxytetradecanoyl-CoA <=> 3-Oxotetradecanoyl-CoA. (S)-3-Hydroxytetradecanoyl-CoA + NAD+ <=> 3-Oxotetradecanoyl-CoA + NADH (R04739, EC 1.1.1.35). Catalysed by 3-hydroxyacyl-CoA dehydrogenase / enoyl-CoA hydratase / 3-hydroxybutyryl-CoA epimerase: JL11_01280.
(8) 3-Oxotetradecanoyl-CoA <=> Lauroyl-CoA + Acetyl-CoA. Lauroyl-CoA + Acetyl-CoA <=> CoA + 3-Oxotetradecanoyl-CoA (R03858, EC 2.3.1.16). Catalysed by acetyl-CoA acyltransferase: JL11_01410.
(9) Lauroyl-CoA <=> 2-trans-Dodecenoyl-CoA. Lauroyl-CoA + FAD <=> 2-trans-Dodecenoyl-CoA + FADH2 (R03857, EC 1.3.8.7, 1.3.8.8). Catalysed by acyl-CoA dehydrogenase: JL11_09835; long-chain-acyl-CoA dehydrogenase: JL11_16720.
(10) 2-trans-Dodecenoyl-CoA <=> (S)-3-Hydroxydodecanoyl-CoA. (S)-3-Hydroxydodecanoyl-CoA <=> 2-trans-Dodecenoyl-CoA + H2O (R04170, EC 4.2.1.17). Catalysed by 3-hydroxyacyl-CoA dehydrogenase / enoyl-CoA hydratase / 3-hydroxybutyryl-CoA epimerase: JL11_01280.
(11) (S)-3-Hydroxydodecanoyl-CoA <=> 3-Oxododecanoyl-CoA. (S)-3-Hydroxydodecanoyl-CoA + NAD+ <=> 3-Oxododecanoyl-CoA + NADH + H+ (R04741, EC 1.1.1.35). Catalysed by 3-hydroxyacyl-CoA dehydrogenase / enoyl-CoA hydratase / 3-hydroxybutyryl-CoA epimerase: JL11_01280.
(12) 3-Oxododecanoyl-CoA <=> Decanoyl-CoA + Acetyl-CoA. Decanoyl-CoA + Acetyl-CoA <=> CoA + 3-Oxododecanoyl-CoA (R04742, EC 2.3.1.16). Catalysed by acetyl-CoA acyltransferase: JL11_01410.
(13) Decanoyl-CoA <=> trans-Dec-2-enoyl-CoA. Decanoyl-CoA + FAD <=> trans-Dec-2-enoyl-CoA + FADH2 (R04754, EC 1.3.8.7, 1.3.8.8). Catalysed by acyl-CoA dehydrogenase: JL11_09835; long-chain-acyl-CoA dehydrogenase: JL11_16720.
(14) trans-Dec-2-enoyl-CoA <=> (S)-Hydroxydecanoyl-CoA. (S)-Hydroxydecanoyl-CoA <=> trans-Dec-2-enoyl-CoA + H2O (R04744, EC 4.2.1.17). Catalysed by 3-hydroxyacyl-CoA dehydrogenase / enoyl-CoA hydratase / 3-hydroxybutyryl-CoA epimerase: JL11_01280.
(15) (S)-Hydroxydecanoyl-CoA <=> 3-Oxodecanoyl-CoA. Reaction R04743. No gene is listed for this step.
(16) 3-Oxodecanoyl-CoA <=> Octanoyl-CoA + Acetyl-CoA. Octanoyl-CoA + Acetyl-CoA <=> CoA + 3-Oxodecanoyl-CoA (R03778, EC 2.3.1.16). Catalysed by acetyl-CoA acyltransferase: JL11_01410.
(17) Octanoyl-CoA <=> trans-Oct-2-enoyl-CoA. Octanoyl-CoA + FAD <=> trans-Oct-2-enoyl-CoA + FADH2 (R03777, EC 1.3.8.7, 1.3.8.8). Catalysed by acyl-CoA dehydrogenase: JL11_09835; long-chain-acyl-CoA dehydrogenase: JL11_16720.
(18) trans-Oct-2-enoyl-CoA <=> (S)-3-Hydroxyoctanoyl-CoA. (S)-3-Hydroxyoctanoyl-CoA <=> trans-Oct-2-enoyl-CoA + H2O (R04746, EC 4.2.1.17). Catalysed by 3-hydroxyacyl-CoA dehydrogenase / enoyl-CoA hydratase / 3-hydroxybutyryl-CoA epimerase: JL11_01280.
(19) (S)-3-Hydroxyoctanoyl-CoA <=> 3-Oxooctanoyl-CoA. (S)-3-Hydroxyoctanoyl-CoA + NAD+ <=> 3-Oxooctanoyl-CoA + NADH + H+ (R04745, EC 1.1.1.35). Catalysed by 3-hydroxyacyl-CoA dehydrogenase / enoyl-CoA hydratase / 3-hydroxybutyryl-CoA epimerase: JL11_01280.
(20) 3-Oxooctanoyl-CoA <=> Hexanoyl-CoA + Acetyl-CoA. Hexanoyl-CoA + Acetyl-CoA <=> CoA + 3-Oxooctanoyl-CoA (R04747, EC 2.3.1.16). Catalysed by acetyl-CoA acyltransferase: JL11_01410.
(21) Hexanoyl-CoA <=> trans-Hex-2-enoyl-CoA. Hexanoyl-CoA + FAD <=> trans-Hex-2-enoyl-CoA + FADH2 (R04751, EC 1.3.8.7, 1.3.8.8). Catalysed by acyl-CoA dehydrogenase: JL11_09835; long-chain-acyl-CoA dehydrogenase: JL11_16720.
(22) trans-Hex-2-enoyl-CoA <=> (S)-Hydroxyhexanoyl-CoA. (S)-Hydroxyhexanoyl-CoA <=> trans-Hex-2-enoyl-CoA + H2O (R04749, EC 4.2.1.17). Catalysed by 3-hydroxyacyl-CoA dehydrogenase / enoyl-CoA hydratase / 3-hydroxybutyryl-CoA epimerase: JL11_01280.
(23) (S)-Hydroxyhexanoyl-CoA <=> 3-Oxohexanoyl-CoA. (S)-Hydroxyhexanoyl-CoA + NAD+ <=> 3-Oxohexanoyl-CoA + NADH + H+ (R04748, EC 1.1.1.35). Catalysed by 3-hydroxyacyl-CoA dehydrogenase / enoyl-CoA hydratase / 3-hydroxybutyryl-CoA epimerase: JL11_01280.
(24) 3-Oxohexanoyl-CoA <=> Butanoyl-CoA + Acetyl-CoA. Acetyl-CoA + Butanoyl-CoA <=> CoA + 3-Oxohexanoyl-CoA (R01177, EC 2.3.1.16, 2.3.1.9). Catalysed by acetyl-CoA C-acetyltransferase: JL11_00550, JL11_01275, JL11_03180; acetyl-CoA acyltransferase: JL11_01410.
(25) Butanoyl-CoA <=> Crotonoyl-CoA. Butanoyl-CoA + FAD <=> FADH2 + Crotonoyl-CoA (R01175, EC 1.3.8.7). Catalysed by acyl-CoA dehydrogenase: JL11_09835.
(26) Crotonoyl-CoA <=> (S)-3-Hydroxybutanoyl-CoA. (S)-3-Hydroxybutanoyl-CoA <=> Crotonoyl-CoA + H2O (R03026, EC 4.2.1.17). Catalysed by 3-hydroxyacyl-CoA dehydrogenase / enoyl-CoA hydratase / 3-hydroxybutyryl-CoA epimerase: JL11_01280.
(27) (S)-3-Hydroxybutanoyl-CoA <=> Acetoacetyl-CoA. (S)-3-Hydroxybutanoyl-CoA + NAD+ <=> Acetoacetyl-CoA + NADH + H+ (R01975, EC 1.1.1.35). Catalysed by 3-hydroxyacyl-CoA dehydrogenase / enoyl-CoA hydratase / 3-hydroxybutyryl-CoA epimerase: JL11_01280.
(28) Acetoacetyl-CoA <=> Acetyl-CoA. 2 Acetyl-CoA <=> CoA + Acetoacetyl-CoA (R00238, EC 2.3.1.16, 2.3.1.9). Catalysed by acetyl-CoA C-acetyltransferase: JL11_00550, JL11_01275, JL11_03180; acetyl-CoA acyltransferase: JL11_01410.

Reaction sequence 3
(1) Acetyl-CoA + Oxaloacetate <=> Citrate. Citrate + CoA <=> Acetyl-CoA + H2O + Oxaloacetate (R00351, EC 2.3.3.1). Catalysed by citrate synthase: JL11_01620, gltA (JL11_10150).
(2) Citrate <=> Isocitrate. Citrate <=> cis-Aconitate + H2O (R01325, EC 4.2.1.3). Catalysed by aconitate hydratase A / 2-methylisocitrate dehydratase: JL11_04670. Then: Isocitrate <=> cis-Aconitate + H2O (R01900, EC 4.2.1.3). Catalysed by aconitate hydratase A / 2-methylisocitrate dehydratase: JL11_04670. Alternatively: Citrate <=> Isocitrate (R01324, EC 4.2.1.3). Catalysed by aconitate hydratase A / 2-methylisocitrate dehydratase: JL11_04670.
(3) Isocitrate <=> 2-Oxoglutarate. Isocitrate + NADP+ <=> Oxalosuccinate + NADPH + H+ (R01899, EC 1.1.1.42). Catalysed by isocitrate dehydrogenase: JL11_04315. Then: Oxalosuccinate <=> 2-Oxoglutarate + CO2 (R00268, EC 1.1.1.42). Catalysed by isocitrate dehydrogenase: JL11_04315. Alternatively: Isocitrate + NADP+ <=> 2-Oxoglutarate + CO2 + NADPH + H+ (R00267, EC 1.1.1.42). Catalysed by isocitrate dehydrogenase: JL11_04315.
(4) 2-Oxoglutarate + Enzyme N6-(lipoyl)lysine => [Dihydrolipoyllysine-residue succinyltransferase] S-succinyldihydrolipoyllysine. 2-Oxoglutarate + Thiamin diphosphate <=> 3-Carboxy-1-hydroxypropyl-ThPP + CO2 (R00621, EC 1.2.4.2). Catalysed by 2-oxoglutarate dehydrogenase E1 component: sucA (JL11_02525). Then: 3-Carboxy-1-hydroxypropyl-ThPP + Enzyme N6-(lipoyl)lysine <=> [Dihydrolipoyllysine-residue succinyltransferase] S-succinyldihydrolipoyllysine + Thiamin diphosphate (R03316, EC 1.2.4.2). Catalysed by 2-oxoglutarate dehydrogenase E1 component: sucA. Alternatively: 2-Oxoglutarate + Enzyme N6-(lipoyl)lysine <=> [Dihydrolipoyllysine-residue succinyltransferase] S-succinyldihydrolipoyllysine + CO2 (R01700, EC 1.2.4.2). Catalysed by 2-oxoglutarate dehydrogenase E1 component: sucA.
(5) [Dihydrolipoyllysine-residue succinyltransferase] S-succinyldihydrolipoyllysine => Succinyl-CoA + Enzyme N6-(dihydrolipoyl)lysine. Succinyl-CoA + Enzyme N6-(dihydrolipoyl)lysine <=> CoA + [Dihydrolipoyllysine-residue succinyltransferase] S-succinyldihydrolipoyllysine (R02570, EC 2.3.1.61). Catalysed by 2-oxoglutarate dehydrogenase E2 component (dihydrolipoamide succinyltransferase): JL11_02520.
(6) Enzyme N6-(dihydrolipoyl)lysine <=> Enzyme N6-(lipoyl)lysine. Enzyme N6-(dihydrolipoyl)lysine + NAD+ <=> Enzyme N6-(lipoyl)lysine + NADH + H+ (R07618, EC 1.8.1.4). Catalysed by dihydrolipoyl dehydrogenase: JL11_03025, JL11_03605, JL11_10760, JL11_12155.
(7) Succinyl-CoA <=> Succinate. ATP + Succinate + CoA <=> ADP + Orthophosphate + Succinyl-CoA (R00405, EC 6.2.1.5). Catalysed by succinyl-CoA synthetase alpha subunit: JL11_02530; succinyl-CoA synthetase beta subunit: sucC (JL11_02550). Alternatively: Succinyl-CoA + Acetate <=> Acetyl-CoA + Succinate (R10343, EC 2.8.3.18). Catalysed by succinyl-CoA:acetate CoA-transferase: JL11_11210.
(8) Succinate <=> Fumarate. Quinone + Succinate <=> Hydroquinone + Fumarate (R02164, EC 1.3.5.1). Catalysed by succinate dehydrogenase flavoprotein subunit: JL11_04275; succinate dehydrogenase iron-sulfur subunit: JL11_04270; succinate dehydrogenase cytochrome b subunit: JL11_04285; succinate dehydrogenase membrane anchor subunit: JL11_04280.
(9) Fumarate <=> (S)-Malate. (S)-Malate <=> Fumarate + H2O (R01082, EC 4.2.1.2). Catalysed by fumarate hydratase, class II: fumC (JL11_12090).
(10) (S)-Malate <=> Oxaloacetate. (S)-Malate + NAD+ <=> Oxaloacetate + NADH + H+ (R00342, EC 1.1.1.37). Catalysed by malate dehydrogenase: JL11_04760.

Reaction sequence 4 (genes listed for only part of it)
(1) GTP <=> Formamidopyrimidine nucleoside triphosphate. GTP + H2O <=> Formamidopyrimidine nucleoside triphosphate (R00428, EC 3.5.4.16). Catalysed by GTP cyclohydrolase IA: JL11_00755, JL11_14230.
(2) Formamidopyrimidine nucleoside triphosphate <=> 2,5-Diaminopyrimidine nucleoside triphosphate. Formamidopyrimidine nucleoside triphosphate + H2O <=> 2,5-Diaminopyrimidine nucleoside triphosphate + Formate (R05046, EC 3.5.4.16). Catalysed by GTP cyclohydrolase IA: JL11_00755, JL11_14230.
(3) 2,5-Diaminopyrimidine nucleoside triphosphate <=> 2,5-Diamino-6-(5'-triphosphoryl-3',4'-trihydroxy-2'-oxopentyl)-amino-4-oxopyrimidine (R05048, EC 3.5.4.16). Catalysed by GTP cyclohydrolase IA: JL11_00755, JL11_14230.
(4) 2,5-Diamino-6-(5'-triphosphoryl-3',4'-trihydroxy-2'-oxopentyl)-amino-4-oxopyrimidine <=> 7,8-Dihydroneopterin 3'-triphosphate. 7,8-Dihydroneopterin 3'-triphosphate + H2O <=> 2,5-Diamino-6-(5'-triphosphoryl-3',4'-trihydroxy-2'-oxopentyl)-amino-4-oxopyrimidine (R04639, EC 3.5.4.16). Catalysed by GTP cyclohydrolase IA: JL11_00755, JL11_14230.
(5) 7,8-Dihydroneopterin 3'-triphosphate <=> Dihydroneopterin phosphate. Reaction R04638. No gene is listed for this step.
(6) Dihydroneopterin phosphate <=> 7,8-Dihydroneopterin. Reaction R04621. No gene is listed for this step.
- Alternative to steps 5-6: 7,8-Dihydroneopterin 3'-triphosphate <=> 7,8-Dihydroneopterin. 7,8-Dihydroneopterin 3'-triphosphate + 3 H2O <=> 7,8-Dihydroneopterin + 3 Orthophosphate (R04620, EC 3.1.3.1). Catalysed by alkaline phosphatase: JL11_04000; alkaline phosphatase D: JL11_13430, JL11_15330, JL11_15685.
(7) 7,8-Dihydroneopterin <=> 6-(Hydroxymethyl)-7,8-dihydropterin. 7,8-Dihydroneopterin <=> Glycolaldehyde + 6-(Hydroxymethyl)-7,8-dihydropterin (R03504, EC 4.1.2.25). Catalysed by 7,8-dihydroneopterin aldolase/epimerase/oxygenase: JL11_06605.
(8) 6-(Hydroxymethyl)-7,8-dihydropterin <=> 6-Hydroxymethyl-7,8-dihydropterin diphosphate. ATP + 6-(Hydroxymethyl)-7,8-dihydropterin <=> AMP + 6-Hydroxymethyl-7,8-dihydropterin diphosphate (R03503, EC 2.7.6.3). Catalysed by 2-amino-4-hydroxy-6-hydroxymethyldihydropteridine diphosphokinase: JL11_11160.
(9) From the product of step 7: 6-(Hydroxymethyl)-7,8-dihydropterin <=> Dihydropteroate. 6-(Hydroxymethyl)-7,8-dihydropterin + 4-Aminobenzoate <=> Dihydropteroate + H2O (R03066, EC 2.5.1.15). Catalysed by dihydropteroate synthase: JL11_00710.
(10) From the product of step 8: 6-Hydroxymethyl-7,8-dihydropterin diphosphate <=> Dihydropteroate. 6-Hydroxymethyl-7,8-dihydropterin diphosphate + 4-Aminobenzoate <=> Diphosphate + Dihydropteroate (R03067, EC 2.5.1.15). Catalysed by dihydropteroate synthase: JL11_00710.
(11) Dihydropteroate <=> Dihydrofolate. ATP + Dihydropteroate + L-Glutamate <=> ADP + Orthophosphate + Dihydrofolate (R02237, EC 6.3.2.12, 6.3.2.17). Catalysed by dihydrofolate synthase / folylpolyglutamate synthase: JL11_01565.
(12) Dihydrofolate <=> Tetrahydrofolate. Tetrahydrofolate + NAD+ <=> Dihydrofolate + NADH + H+ (R00936, EC 1.5.1.3). Catalysed by dihydrofolate reductase: JL11_12045. Alternatively: Tetrahydrofolate + NADP+ <=> Dihydrofolate + NADPH + H+ (R00939, EC 1.5.1.3). Catalysed by dihydrofolate reductase: JL11_12045.

Reaction sequence 5
(1) 5-Phospho-alpha-D-ribose 1-diphosphate + L-Glutamine <=> 5-Phosphoribosylamine. 5-Phosphoribosylamine + Diphosphate + L-Glutamate <=> L-Glutamine + 5-Phospho-alpha-D-ribose 1-diphosphate + H2O (R01072, EC 2.4.2.14). Catalysed by amidophosphoribosyltransferase: JL11_12980.
(2) 5-Phosphoribosylamine <=> 5'-Phosphoribosylglycinamide. ATP + 5-Phosphoribosylamine + Glycine <=> ADP + Orthophosphate + 5'-Phosphoribosylglycinamide (R04144, EC 6.3.4.13). Catalysed by phosphoribosylamine---glycine ligase: JL11_14380.
(3) 5'-Phosphoribosylglycinamide <=> 5'-Phosphoribosyl-N-formylglycinamide. 10-Formyltetrahydrofolate + 5'-Phosphoribosylglycinamide <=> Tetrahydrofolate + 5'-Phosphoribosyl-N-formylglycinamide (R04325, EC 2.1.2.2). Catalysed by phosphoribosylglycinamide formyltransferase 1: JL11_13670. Alternatively: Formate + ATP + 5'-Phosphoribosylglycinamide <=> ADP + Orthophosphate + 5'-Phosphoribosyl-N-formylglycinamide (R06974, EC 6.3.1.21). Catalysed by phosphoribosylglycinamide formyltransferase 2: JL11_15385.
(4) 5'-Phosphoribosyl-N-formylglycinamide <=> 2-(Formamido)-N1-(5'-phosphoribosyl)acetamidine. ATP + 5'-Phosphoribosyl-N-formylglycinamide + L-Glutamine + H2O <=> ADP + Orthophosphate + 2-(Formamido)-N1-(5'-phosphoribosyl)acetamidine + L-Glutamate (R04463, EC 6.3.5.3). Catalysed by phosphoribosylformylglycinamidine synthase subunit PurS: JL11_15255; phosphoribosylformylglycinamidine synthase subunit PurQ / glutaminase: JL11_15275; phosphoribosylformylglycinamidine synthase subunit PurL: JL11_15305.
(5) 2-(Formamido)-N1-(5'-phosphoribosyl)acetamidine <=> Aminoimidazole ribotide. ATP + 2-(Formamido)-N1-(5'-phosphoribosyl)acetamidine <=> ADP + Orthophosphate + Aminoimidazole ribotide (R04208, EC 6.3.3.1). Catalysed by phosphoribosylformylglycinamidine cyclo-ligase: JL11_13665.
(6) Aminoimidazole ribotide <=> 5-Carboxyamino-1-(5-phospho-D-ribosyl)imidazole. ATP + Aminoimidazole ribotide + HCO3- <=> ADP + Orthophosphate + 5-Carboxyamino-1-(5-phospho-D-ribosyl)imidazole (R07404, EC 6.3.4.18). Catalysed by 5-(carboxyamino)imidazole ribonucleotide synthase: JL11_09220.
(7) 5-Carboxyamino-1-(5-phospho-D-ribosyl)imidazole <=> 1-(5-Phospho-D-ribosyl)-5-amino-4-imidazolecarboxylate (R07405, EC 5.4.99.18). Catalysed by 5-(carboxyamino)imidazole ribonucleotide mutase: purE (JL11_09215).
(8) 1-(5-Phospho-D-ribosyl)-5-amino-4-imidazolecarboxylate <=> 1-(5'-Phosphoribosyl)-5-amino-4-(N-succinocarboxamide)-imidazole. ATP + 1-(5-Phospho-D-ribosyl)-5-amino-4-imidazolecarboxylate + L-Aspartate <=> ADP + Orthophosphate + 1-(5'-Phosphoribosyl)-5-amino-4-(N-succinocarboxamide)-imidazole (R04591, EC 6.3.2.6). Catalysed by phosphoribosylaminoimidazole-succinocarboxamide synthase: JL11_15240.
(9) 1-(5'-Phosphoribosyl)-5-amino-4-(N-succinocarboxamide)-imidazole <=> 1-(5'-Phosphoribosyl)-5-amino-4-imidazolecarboxamide. 1-(5'-Phosphoribosyl)-5-amino-4-(N-succinocarboxamide)-imidazole <=> Fumarate + 1-(5'-Phosphoribosyl)-5-amino-4-imidazolecarboxamide (R04559, EC 4.3.2.2). Catalysed by adenylosuccinate lyase: JL11_15205.
(10) 1-(5'-Phosphoribosyl)-5-amino-4-imidazolecarboxamide <=> 1-(5'-Phosphoribosyl)-5-formamido-4-imidazolecarboxamide. 10-Formyltetrahydrofolate + 1-(5'-Phosphoribosyl)-5-amino-4-imidazolecarboxamide <=> Tetrahydrofolate + 1-(5'-Phosphoribosyl)-5-formamido-4-imidazolecarboxamide (R04560, EC 2.1.2.3). Catalysed by phosphoribosylaminoimidazolecarboxamide formyltransferase / IMP cyclohydrolase: purH (JL11_03640).
(11) 1-(5'-Phosphoribosyl)-5-formamido-4-imidazolecarboxamide <=> IMP. IMP + H2O <=> 1-(5'-Phosphoribosyl)-5-formamido-4-imidazolecarboxamide (R01127, EC 3.5.4.10). Catalysed by phosphoribosylaminoimidazolecarboxamide formyltransferase / IMP cyclohydrolase: purH.

Reaction sequence 6
(1) 5-Phospho-alpha-D-ribose 1-diphosphate <=> 1-(5-Phospho-D-ribosyl)-ATP. 1-(5-Phospho-D-ribosyl)-ATP + Diphosphate <=> ATP + 5-Phospho-alpha-D-ribose 1-diphosphate (R01071, EC 2.4.2.17). Catalysed by ATP phosphoribosyltransferase: JL11_00630.
(2) 1-(5-Phospho-D-ribosyl)-ATP <=> Phosphoribosyl-AMP. 1-(5-Phospho-D-ribosyl)-ATP + H2O <=> Phosphoribosyl-AMP + Diphosphate (R04035, EC 3.6.1.31). Catalysed by phosphoribosyl-AMP cyclohydrolase / phosphoribosyl-ATP pyrophosphohydrolase: JL11_00660.
(3) Phosphoribosyl-AMP <=> 5-(5-Phospho-D-ribosylaminoformimino)-1-(5-phosphoribosyl)-imidazole-4-carboxamide. Phosphoribosyl-AMP + H2O <=> 5-(5-Phospho-D-ribosylaminoformimino)-1-(5-phosphoribosyl)-imidazole-4-carboxamide (R04037, EC 3.5.4.19). Catalysed by phosphoribosyl-AMP cyclohydrolase / phosphoribosyl-ATP pyrophosphohydrolase: JL11_00660.
(4) 5-(5-Phospho-D-ribosylaminoformimino)-1-(5-phosphoribosyl)-imidazole-4-carboxamide <=> N-(5'-Phospho-D-1'-ribulosylformimino)-5-amino-1-(5''-phospho-D-ribosyl)-4-imidazolecarboxamide (R04640, EC 5.3.1.16). Catalysed by phosphoribosylformimino-5-aminoimidazole carboxamide ribotide isomerase: JL11_00650.
(5) N-(5'-Phospho-D-1'-ribulosylformimino)-5-amino-1-(5''-phospho-D-ribosyl)-4-imidazolecarboxamide <=> D-erythro-1-(Imidazol-4-yl)glycerol 3-phosphate. N-(5'-Phospho-D-1'-ribulosylformimino)-5-amino-1-(5''-phospho-D-ribosyl)-4-imidazolecarboxamide + L-Glutamine <=> D-erythro-1-(Imidazol-4-yl)glycerol 3-phosphate + 1-(5'-Phosphoribosyl)-5-amino-4-imidazolecarboxamide + L-Glutamate (R04558, EC 4.3.2.10). Catalysed by imidazole glycerol-phosphate synthase subunit HisF: JL11_00655; imidazole glycerol-phosphate synthase subunit HisH: hisH (JL11_00645).
(6) D-erythro-1-(Imidazol-4-yl)glycerol 3-phosphate <=> 3-(Imidazol-4-yl)-2-oxopropyl phosphate. D-erythro-1-(Imidazol-4-yl)glycerol 3-phosphate <=> 3-(Imidazol-4-yl)-2-oxopropyl phosphate + H2O (R03457, EC 4.2.1.19). Catalysed by imidazoleglycerol-phosphate dehydratase / histidinol-phosphatase: JL11_00640.
(7) 3-(Imidazol-4-yl)-2-oxopropyl phosphate <=> L-Histidinol phosphate. L-Histidinol phosphate + 2-Oxoglutarate <=> 3-(Imidazol-4-yl)-2-oxopropyl phosphate + L-Glutamate (R03243, EC 2.6.1.9). Catalysed by histidinol-phosphate aminotransferase: JL11_01725.
(8) L-Histidinol phosphate <=> L-Histidinol. L-Histidinol phosphate + H2O <=> L-Histidinol + Orthophosphate (R03013, EC 3.1.3.15). Catalysed by imidazoleglycerol-phosphate dehydratase / histidinol-phosphatase: JL11_00640.
(9) L-Histidinol <=> L-Histidinal. L-Histidinol + NAD+ <=> L-Histidinal + NADH + H+ (R03012, EC 1.1.1.23). Catalysed by histidinol dehydrogenase: JL11_00635.
(10) L-Histidinal <=> L-Histidine. L-Histidinal + H2O + NAD+ <=> L-Histidine + NADH + H+ (R01163, EC 1.1.1.23). Catalysed by histidinol dehydrogenase: JL11_00635.

Reaction sequence 7
(1) L-Aspartate <=> 4-Phospho-L-aspartate. ATP + L-Aspartate <=> ADP + 4-Phospho-L-aspartate (R00480, EC 2.7.2.4). Catalysed by aspartate kinase: JL11_02465.

Name of this pathway: Metabolic pathways - Brevundimonas sp. DS20
KEGG pathway brd01100
Class: Pathway map
